Path2Models BMID000000142797: Zeatin biosynthesis
Organism: Pectobacterium sp. (strain SCC3193)
1 reaction and 1 gene.
The model assigns no subsystems; reactions are grouped by the KEGG pathway of their KEGG reaction, so a group may be only a fragment of its pathway. Arrows are two-way because the pipeline did not curate directions.

reaction | equation | compartment | EC | gene rule | PMID
MNXR59223_i: delta2-isopentenyl-diphosphate:tRNA isopentenyltransferase | Dimethylallyl diphosphate + polynucleotide ⇌ diphosphate(3-) + tRNA containing 6-isopentenyladenosine | intracellular | 2.5.1.75, 2.5.1.8 | W5S_4066 | -